Aminosugar metabolism in Rothia mucilaginosa ATCC 25296
Subsystem of AGORA2 Rothia mucilaginosa ATCC 25296, a genome-scale metabolic model of Rothia mucilaginosa ATCC 25296, version 2.01. It holds 12 reactions and 10 genes.

1. N-Acetylneuraminate 9-Phosphate Pyruvate-Lyase (Pyruvate-Phosphorylating) (ACNAM9PL), EC 2.5.1.57
   N-acetyl-D-mannosamine 6-phosphate(2-) + H2O + Phosphoenolpyruvate -> N-Acetylneuraminate 9-phosphate + phosphate  (cytosol)
   Genes: metK
   MetaNetX MNXR95288

2. N-acetylneuraminate synthase (ACNAMS), EC 2.5.1.56, 4.1.3.19
   N-acetyl-D-mannosamine + H2O + Phosphoenolpyruvate -> N-acetylneuraminate + phosphate  (cytosol)
   Genes: ROTMU0001_RS06945 or metK
   MetaNetX MNXR26433

3. CMP Sialic Acid Synthase (CMPSAS), EC 2.7.7.43
   N-acetylneuraminate + CTP -> CMP-N-acetyl-beta-neuraminate(2-) + Diphosphate  (cytosol)
   Genes: ROTMU0001_RS06950
   MetaNetX MNXR68555

4. Acetyl-CoA:N-acetylneuraminate 4-O-acetyltransferase (NANAT)
   Acetyl-CoA + N-acetylneuraminate <-> N-Acetyl-4-O-acetylneuraminate + CoA  (cytosol)
   Genes: ROTMU0001_RS06455 or ROTMU0001_RS00885

5. UDPglucosamine 4-epimerase (G4E)
   UDP-glucosamine <-> UDP-galactosamine  (cytosol)
   Genes: galE

6. Glutamine-Fructose-6-Phosphate Transaminase (GF6PTA), EC 2.6.1.16
   D-Fructose 6-phosphate + L-glutamine -> D-Glucosamine 6-phosphate + L-glutamate  (cytosol)
   Genes: 553201.3.925.peg
   MetaNetX MNXR100107

7. UDP-N-Acetylglucosamine Diphosphorylase (UAGDP), EC 2.7.7.23
   N-Acetyl-D-glucosamine 1-phosphate + H+ + UTP -> Diphosphate + UDP-N-acetyl-alpha-D-glucosamine(2-)  (cytosol)
   Genes: 553201.3.1352_5_4.peg
   MetaNetX MNXR105033

8. UDP-N-acetylglucosamine 2-epimerase (UAG2E), EC 5.1.3.14
   UDP-N-acetyl-alpha-D-glucosamine(2-) <-> UDP-N-acetyl-D-mannosamine  (cytosol)
   MetaNetX MNXR55976

9. beta-1,4-N-acetylmannosaminyltransferase (UACMAMAT), EC 2.4.1.187
   UDP-N-acetyl-D-mannosamine + Undecaprenyl diphospho N-acetyl-glucosamine <-> N-Acetyl-beta-D-mannosaminyl-1,4-N-acetyl-D- glucosaminyldiphosphoundecaprenol + H+ + UDP  (cytosol)
   MetaNetX MNXR71097

10. UDP-N-Acetylglucosamine 4-Epimerase (UAG4E), EC 5.1.3.7
   UDP-N-acetyl-alpha-D-glucosamine(2-) <-> UDP-N-acetyl-D-galactosamine(2-)  (cytosol)
   Genes: galE
   MetaNetX MNXR55978

11. UDP-N-acetylglucosamine 1-carboxyvinyltransferase (EC 2.5.1.7) (UAGCVT_r)
   Phosphoenolpyruvate + UDP-N-acetyl-alpha-D-glucosamine(2-) <-> phosphate + UDP-N-acetyl-3-O-(1-carboxyvinyl)-D-glucosamine  (cytosol)
   Genes: murA or murA
   MetaNetX MNXR55980

12. UDPgalactopyranose mutase (UDPGALM), EC 5.4.99.9
   UDP-D-galactose(2-) -> UDP-D-galacto-1,4-furanose  (cytosol)
   Genes: glf or glf
   MetaNetX MNXR55999